Terpenoid backbone biosynthesis in an organism or community that the file does not name
Subsystem of SRR9206252.asm1 (Gibbons-Lab/2021_microbiome_course_data), a genome-scale metabolic model of an organism or community that the file does not name. It holds 3 reactions and 3 genes.
The model file names no subsystems; reactions are grouped by the subsystem or pathway that their identifiers have in BiGG, VMH, KEGG or MetaCyc, so a group may be only a fragment of its pathway.

- Geranylgeranyl diphosphate + Isopentenyl diphosphate => All trans Pentaprenyl diphosphate + Diphosphate in the cytosol. Geranylgeranyltranstransferase (EC 2.5.1.81), encoded by k141_100_112 or k141_163_9.
- Isopentenyl diphosphate + All trans Pentaprenyl diphosphate => All trans Hexaprenyl diphosphate + Diphosphate in the cytosol. Trans pentaprenyltranstransferase (EC 2.5.1.-), encoded by k141_163_9.
- 2-C-methyl-D-erythritol 2,4-cyclodiphosphate + Nicotinamide adenine dinucleotide phosphate - reduced => 1-hydroxy-2-methyl-2-(E)-butenyl 4-diphosphate + H2O + Nicotinamide adenine dinucleotide phosphate in the cytosol. 2C-methyl-D-erythritol 2,4 cyclodiphosphate dehydratase, encoded by k141_152_97.

Genes: k141_100_112, k141_163_9, k141_152_97